ecModel (SysBioChalmers/EnzymeConstrained_humanModels): Riboflavin metabolism
Organism: Homo sapiens
17 reactions and 13 genes.

1. HMR_6510, EC 1.5.1.38
   FAD + H+ + NADH => FADH2 + NAD+  (cytosol)

2. (arm) (arm_HMR_6509)
   FAD + H2O => pmet_HMR_6509  (cytosol)
   Genes: ENPP3 or ENPP1

3. (No1) (HMR_6509No1)
   4.2735e-07 prot_O14638 [extracellular] + pmet_HMR_6509 [cytosol] => AMP [cytosol] + FMN [cytosol] + 2 H+ [cytosol]
   Genes: ENPP3

4. (arm) (arm_HMR_6507)
   FMN + H2O => pmet_HMR_6507  (cytosol)
   Genes: ACP3 or ACP5 or ACP4 or ACP1 or PXYLP1 or ACP6 or ACP7

5. (No1) (HMR_6507No1)
   9.6117e-07 prot_P15309 [extracellular] + pmet_HMR_6507 [cytosol] => Pi [cytosol] + riboflavin [cytosol]
   Genes: ACP3

6. (No1) (HMR_6506No1)
   ATP [cytosol] + riboflavin [cytosol] + 0.0027778 prot_Q969G6 [extracellular] => ADP [cytosol] + FMN [cytosol] + H+ [cytosol]
   Genes: RFK

7. (arm) (arm_HMR_6508)
   ATP + FMN + H+ => pmet_HMR_6508  (cytosol)
   Genes: FLAD1 or LENEP

8. (No1) (HMR_6508No1)
   pmet_HMR_6508 [cytosol] + 3.7534e-05 prot_Q8NFF5 [extracellular] => FAD [cytosol] + PPi [cytosol]
   Genes: FLAD1

9. (No2) (HMR_6508No2)
   pmet_HMR_6508 [cytosol] + 3.7534e-05 prot_Q9Y5L5 [extracellular] => FAD [cytosol] + PPi [cytosol]
   Genes: LENEP

10. (No2) (HMR_6507No2)
   1.1574e-06 prot_P13686 [extracellular] + pmet_HMR_6507 [cytosol] => Pi [cytosol] + riboflavin [cytosol]
   Genes: ACP5

11. (No3) (HMR_6507No3)
   1.1574e-06 prot_Q9BZG2 [extracellular] + pmet_HMR_6507 [cytosol] => Pi [cytosol] + riboflavin [cytosol]
   Genes: ACP4

12. (No4) (HMR_6507No4)
   1.0767e-06 prot_P24666 [extracellular] + pmet_HMR_6507 [cytosol] => Pi [cytosol] + riboflavin [cytosol]
   Genes: ACP1

13. (No5) (HMR_6507No5)
   0.00033793 prot_Q8TE99 [extracellular] + pmet_HMR_6507 [cytosol] => Pi [cytosol] + riboflavin [cytosol]
   Genes: PXYLP1

14. (No6) (HMR_6507No6)
   1.1574e-06 prot_Q9NPH0 [extracellular] + pmet_HMR_6507 [cytosol] => Pi [cytosol] + riboflavin [cytosol]
   Genes: ACP6

15. (No7) (HMR_6507No7)
   1.1574e-06 prot_Q6ZNF0 [extracellular] + pmet_HMR_6507 [cytosol] => Pi [cytosol] + riboflavin [cytosol]
   Genes: ACP7

16. (No2) (HMR_6509No2)
   4.2735e-07 prot_P22413 [extracellular] + pmet_HMR_6509 [cytosol] => AMP [cytosol] + FMN [cytosol] + 2 H+ [cytosol]
   Genes: ENPP1

17. (No1) (HMR_6511No1)
   FAD [cytosol] + H+ [cytosol] + NADPH [cytosol] + 0.00092593 prot_P30043 [extracellular] => FADH2 [cytosol] + NADP+ [cytosol]
   Genes: BLVRB